thiazole biosynthesis I (facultative anaerobic bacteria) in Klebsiella oxytoca
Subsystem of Klebsiella_oxytoca_Metacyc (JunGeng/Microbiota-D3), a genome-scale metabolic model of Klebsiella oxytoca. It holds 7 reactions and 10 genes.

1. 1-deoxy-D-xylulose-5-phosphate synthase;1-deoxy-D-xylulose 5-phosphate synthase;1-deoxyxylulose-5-phosphate synthase (DXS-RXN), EC 2.2.1.7
   D-glyceraldehyde 3-phosphate + H+ + pyruvate -> CO2 + 1-deoxy-D-xylulose 5-phosphate  (system)
   Genes: WP_025107043.1 or WP_025107179.1 or WP_032750744.1 or WP_042944684.1

2. thiazole synthase;1-deoxy-D-xylulose 5-phosphate:thiol sulfurtransferase (THIAZOLSYN2-RXN), EC 2.8.1.10
   2-iminoacetate + 1-deoxy-D-xylulose 5-phosphate + C-terminal Gly-NH-CH(2)-C(O)SH residue -> 2-[(2R,5Z)-2-carboxy-4-methylthiazol-5(2H)-ylidene]ethyl phosphate + C-terminal Gly-Gly residue + 2 H2O  (system)
   Genes: WP_025107535.1
   Evidence: PMID 14567704

3. [sulfur-carrier protein ThiS] adenylyltransferase;ThiS adenylyltransferase (RXN-9789), EC 2.7.7.73
   ATP + H+ + C-terminal Gly-Gly residue -> Adenylated-ThiS-Proteins + diphosphate  (system)
   Genes: WP_032747403.1

4. carboxy-adenylated-[ThiS sulfur-carrier-protein] sulfurtransferase;adenylate:persulfide transferase (RXN-9788)
   Adenylated-ThiS-Proteins + 2 Reduced-ferredoxins + C15812 -> AMP + 2 Oxidized-ferredoxins + Sulfur-Carrier-Proteins-ThiI + C-terminal Gly-NH-CH(2)-C(O)SH residue  (system)
   Genes: WP_014228166.1 or WP_032747403.1

5. cysteine :[Thil sulfur-protein cysteine] sulfurtransferase (RXN-14382)
   C15812 + Sulfur-Carrier-Proteins-ThiI -> -Cys- + C15812  (system)
   Genes: iscS [WP_004134936.1]
   Evidence: PMID 12714048

6. cysteine desulfurase;L-cysteine:[protein cysteine] sulfurtransferase (RXN0-308)
   L-cysteine + -Cys- -> L-alanine + C15812  (system)
   Genes: iscS [WP_004134936.1] or WP_047723368.1

7. 2-iminoacetate synthase (RXN-11319), EC 4.1.99.19
   NADPH + S-Adenosyl-L-methionine + L-tyrosine -> 5'-deoxyadenosine + 4-methylphenol + 2-iminoacetate + L-methionine + NADP+ + H+  (system)
   Genes: WP_014227494.1
   Evidence: PMID 17403671